One subsystem of SRR9205629.asm1 (Gibbons-Lab/2021_microbiome_course_data), a genome-scale metabolic model of an organism or community that the file does not name: 7 reactions and 6 genes.
The model file names no subsystems; reactions are grouped by the subsystem or pathway that their identifiers have in BiGG, VMH, KEGG or MetaCyc, so a group may be only a fragment of its pathway.

- H+ + Pyruvate + Thiamine diphosphate -> CO2 + Hydroxy ethyl Thiamin diphosphate in the cytosol. Acetolactate synthase (EC 2.2.1.6), encoded by k141_68_221.
- FADH2 + Menaquinone 7 -> FAD + Menaquinol 7 in the cytosol. FADH2 dehydrogenase (menaquinone 7 as acceptor), encoded by k141_68_200.
- Isocitrate + NADP+ <-> H+ + NADPH + Oxalosuccinate in the cytosol. Isocitrate:NADP+ oxidoreductase (decarboxylating), encoded by k141_23_104.
- H+ + Oxalosuccinate -> 2-Oxoglutarate + CO2 in the cytosol. Oxalosuccinate carboxy-lyase (2-oxoglutarate-forming), encoded by k141_23_104.
- ATP + Sedoheptulose 7-phosphate -> ADP + Sedoheptulose 1,7-bisphosphate + H+ in the cytosol. Phosphofructokinase (s7p), encoded by k141_23_109.
- H2O + Menaquinone 7 + Pyruvate -> Acetate + CO2 + Menaquinol 7 in the cytosol. Pyruvate:menaquinone oxidoreductase, encoded by k141_11_43.
- FAD + 2 H+ + Menaquinone 7 + Succinate -> FADH2 + Fumarate + Menaquinol 7 in the cytosol. Succinate dehydrogenase dehydrogenase (menaquinone 8 as acceptor), encoded by k141_15_17.

Genes: k141_68_221, k141_68_200, k141_23_104, k141_23_109, k141_11_43, k141_15_17

Subsystem: Energy Production and Conversion